SRR9205804.asm1 (Gibbons-Lab/2021_microbiome_course_data): Amino acids and related molecules
Organism: an organism or community that the file does not name
13 reactions and 12 genes.
The model file names no subsystems; reactions are grouped by the subsystem or pathway that their identifiers have in BiGG, VMH, KEGG or MetaCyc, so a group may be only a fragment of its pathway.

1. Dihydroxy acid dehydratase  2 3 dihydroxy 3 methylpentanoate (DHAD3)
   (R)-2,3-Dihydroxy-3-methylpentanoate -> R 2 Oxo 3 methylpentanoate + H2O  (cytosol)
   Genes: k141_27_31

2. Isoleucine dehydrogenase (ILEDHr), EC 1.4.1.20, 1.4.1.9
   H2O + L-Isoleucine + NAD+ <-> R 2 Oxo 3 methylpentanoate + H+ + NADH + Ammonium  (cytosol)

3. Imidazole glycerol 3 phosphate synthase (IG3PS_1), EC 2.4.2.-, 4.1.3.-
   L-Glutamine + 5-[(5-phospho-1-deoxyribulos-1-ylamino)methylideneamino]-1-(5-phosphoribosyl)imidazole-4-carboxamide -> 5-Amino-1-(5-Phospho-D-ribosyl)imidazole-4-carboxamide + D-erythro-1-(Imidazol-4-yl)glycerol 3-phosphate + L-Glutamate + H+  (cytosol)
   Genes: k141_34_34 or (k141_34_32 and k141_34_34)

4. Imidazoleglycerol phosphate dehydratase (IGPDH_1), EC 4.2.1.19
   D-erythro-1-(Imidazol-4-yl)glycerol 3-phosphate -> H2O + 3-(Imidazol-4-yl)-2-oxopropyl phosphate  (cytosol)
   Genes: k141_34_31

5. Histidinol phosphate transaminase (HSTPTr), EC 2.6.1.9
   L-Glutamate + 3-(Imidazol-4-yl)-2-oxopropyl phosphate <-> 2-Oxoglutarate + L-Histidinol phosphate  (cytosol)
   Genes: k141_34_30

6. Ornithine transaminase (ORNTA_1), EC 2.6.1.13
   2-Oxoglutarate + L Ornithine -> L-Glutamate 5-semialdehyde + L-Glutamate  (cytosol)
   Genes: k141_57_13

7. Imidazolonepropionase (IZPN_1), EC 3.5.2.7
   4-Imidazolone-5-propanoate + H2O -> N-Formimidoyl-L-glutamate  (cytosol)
   Genes: k141_35_16

8. Ornithine carbamoyltransferase (OCBT_1), EC 2.1.3.3
   Carbamoyl phosphate + L Ornithine <-> L-Citrulline + H+ + Phosphate  (cytosol)
   Genes: k141_65_3

9. Phosphoribosyl AMP cyclohydrolase (PRAMPC_1), EC 3.5.4.19
   H2O + 1-(5-Phosphoribosyl)-AMP -> 1-(5-Phosphoribosyl)-5-[(5-phosphoribosylamino)methylideneamino]imidazole-4-carboxamide  (cytosol)
   Genes: k141_34_35

10. Tryptophanase  L cysteine (TRPAS1), EC 4.4.1.1, 4.4.1.28, 4.4.1.8
   L-Cysteine + H2O -> Hydrogen sulfide + Ammonium + Pyruvate  (cytosol)
   Genes: k141_84_126

11. 2 keto 4 methylthiobutyrate transamination (UNK5)
   2-keto-4-methylthiobutyrate + L-Aspartate -> L-Methionine + Oxaloacetate  (cytosol)
   Genes: k141_35_40

12. L methionine S oxide reductase  H2O2 (METSR_S2)
   Hydrogen peroxide + L-Methionine -> H2O + L Methionine S oxide  (cytosol)
   Genes: k141_35_17

13. L methionine S oxide reductase  trdrd (METSR_S1), EC 1.8.4.13, 1.8.4.14
   L Methionine S oxide + Reduced thioredoxin -> H2O + L-Methionine + Oxidized thioredoxin  (cytosol)
   Genes: k141_35_17